KBase model GCF_000064305.2: Transport, Inner Membrane
Organism: Flavobacterium psychrophilum JIP02/86
5 reactions and 4 genes.
The model file names no subsystems; reactions are grouped by the subsystem or pathway that their identifiers have in BiGG, VMH, KEGG or MetaCyc, so a group may be only a fragment of its pathway.

- H2O [cytosol] + ATP [cytosol] + Cbl [extracellular space] => ADP [cytosol] + Phosphate [cytosol] + H+ [cytosol] + Cbl [cytosol]. Cob(1)alamin transport via ABC system (EC 3.6.3.33), encoded by FP1464.
- H+ [extracellular space] + Xanthosine [extracellular space] <=> H+ [cytosol] + Xanthosine [cytosol]. Xanthosine transport via proton symport, encoded by FP1711.
- L-Arginine [extracellular space] + Ornithine [cytosol] <=> L-Arginine [cytosol] + Ornithine [extracellular space]. arginine/ornithine antiporter, encoded by FP0775.
- Mn2+ [extracellular space] + H+ [extracellular space] => Mn2+ [cytosol] + H+ [cytosol]. manganese transport in via proton symport (EC 2.A.55.-.-), encoded by FP0076.
- D-Glucose [extracellular space] + Phosphoenolpyruvate [cytosol] => Pyruvate [cytosol] + D-glucose-6-phosphate [cytosol]. D-glucose transport via PEP:Pyr PTS, no gene assigned.

Genes: FP1464, FP1711, FP0775, FP0076